A KEGG organism pathway
Organism: Campylobacter lari RM16701 (Prokaryotes > Bacteria > Campylobacterota > Campylobacter)
Genes are placed on KEGG's reference pathway by orthology. The organism may not use every step.

Reactions
* UDP-glucose <=> UDP-glucuronate. UDP-glucose + H2O + 2 NAD+ <=> UDP-glucuronate + 2 NADH + 2 H+ (R00286, EC 1.1.1.22). Catalysed by UDPglucose 6-dehydrogenase: ugd (UPTC16701_0307).
* D-Glucose 1-phosphate => UDP-glucose. UTP + D-Glucose 1-phosphate <=> Diphosphate + UDP-glucose (R00289, EC 2.7.7.9). Catalysed by UTP--glucose-1-phosphate uridylyltransferase: galU (UPTC16701_0258).
* D-Ribulose 5-phosphate <=> D-Xylulose 5-phosphate (R01529, EC 5.1.3.1). Catalysed by ribulose-phosphate 3-epimerase: rpe (UPTC16701_0997).
* D-Ribulose 1-phosphate <=> Glycerone phosphate + Glycolaldehyde (R12696, EC 4.1.2.17). Catalysed by L-fuculose-phosphate aldolase: UPTC16701_1155.

The pathway described above: Pentose and glucuronate interconversions - Campylobacter lari RM16701
KEGG pathway clr00040
Class: Metabolism > Carbohydrate metabolism
